Valine, leucine, and isoleucine metabolism in Helicobacter pylori HP250ASii
Subsystem of AGORA2 Helicobacter pylori HP250ASii, a genome-scale metabolic model of Helicobacter pylori HP250ASii, version 2.01. It holds 13 reactions and 7 genes.
Reactions are grouped by the subsystem they have in other AGORA2 strains.

reaction | equation | compartment | EC | gene rule | PMID
2AHBUTI: (S)-2-Aceto-2-hydroxybutanoate isomerase | (S)-2-Aceto-2-hydroxybutanoate <-> (R)-3-Hydroxy-3-methyl-2-oxopentanoate | cytoplasm | 1.1.1.86, 5.4.99.3 | WP_001949948.1 or HMPREF1442_RS04140 or WP_001949948.1 or HMPREF1442_RS04140 | -
23DHMPO: (R)-2,3-Dihydroxy-3-methylpentanoate:NADP+ oxidoreductase | (R)-2,3-Dihydroxy-3-methylpentanoate + Nicotinamide adenine dinucleotide phosphate <-> (R)-3-Hydroxy-3-methyl-2-oxopentanoate + proton + Nicotinamide adenine dinucleotide phosphate - reduced | cytoplasm | 1.1.1.86 | WP_001949948.1 or HMPREF1442_RS04140 or WP_001949948.1 or HMPREF1442_RS04140 | -
ILETA: Isoleucine Transaminase | 2-Oxoglutarate + L-isoleucine <-> 3-methyl-2-oxopentanoate + L-glutamate | cytoplasm | 2.6.1.42 | 1159070.3.237_18.peg | -
OIVD3: 2-oxoisovalerate dehydrogenase (acylating; 3-methyl-2-oxopentanoate) | 3-methyl-2-oxopentanoate + Coenzyme A + Nicotinamide adenine dinucleotide -> 2-methylbutanoyl-CoA(4-) + Carbon dioxide + Nicotinamide adenine dinucleotide - reduced | cytoplasm | 1.2.1.25 | - | -
LEUTA: Leucine Transaminase | 2-Oxoglutarate + L-leucine <-> 4-methyl-2-oxopentanoate + L-glutamate | cytoplasm | 2.6.1.42, 2.6.1.6, 2.6.1.67 | 1159070.3.237_18.peg | -
OIVD1r: 2-oxoisovalerate dehydrogenase (acylating; 4-methyl-2-oxopentaoate) | 4-methyl-2-oxopentanoate + Coenzyme A + Nicotinamide adenine dinucleotide <-> Carbon dioxide + Isovaleryl-CoA + Nicotinamide adenine dinucleotide - reduced | cytoplasm | 1.2.1.25 | - | -
VALTA: Valine Transaminase | 2-Oxoglutarate + L-valine <-> 3-methyl-2-oxobutanoate + L-glutamate | cytoplasm | 2.6.1.42, 2.6.1.6 | 1159070.3.237_18.peg | -
KARA1: ketol-acid reductoisomerase (2,3-dihydroxy-3-methylbutanoate) | (R)-2,3-Dihydroxy-3-methylbutanoate + Nicotinamide adenine dinucleotide phosphate <-> (S)-2-Acetolactate + proton + Nicotinamide adenine dinucleotide phosphate - reduced | cytoplasm | 1.1.1.86 | 1159070.3.800.peg | -
ALACI: (S)-2-Acetolactate isomerase | (S)-2-Acetolactate <-> 2-Oxo-3-hydroxyisovalerate | cytoplasm | 5.4.99.3, 1.1.1.86 | 1159070.3.800.peg | -
KARA3: ketol-acid reductoisomerase (2,3-dihydroxy-3-methylbutanoate) | (R)-2,3-Dihydroxy-3-methylbutanoate + Nicotinamide adenine dinucleotide phosphate <-> 2-Oxo-3-hydroxyisovalerate + proton + Nicotinamide adenine dinucleotide phosphate - reduced | cytoplasm | 1.1.1.86 | 1159070.3.800.peg | -
KARA2: ketol-acid reductoisomerase (2-Acetolactate) | (S)-2-Aceto-2-hydroxybutanoate + proton + Nicotinamide adenine dinucleotide phosphate - reduced <-> (R)-2,3-Dihydroxy-3-methylpentanoate + Nicotinamide adenine dinucleotide phosphate | cytoplasm | 1.1.1.86 | 1159070.3.800.peg | -
MACCOAT: 2-Methylacetyl-CoA thiolase | 2-methylacetoacetyl-CoA(4-) + Coenzyme A -> Acetyl-CoA + Propanoyl-CoA | cytoplasm | 2.3.1.16 | HMPREF1442_RS04730 | -
OCOAT1r: 3-oxoacid CoA-transferase (Succinyl-CoA: acetoacetate) | Acetoacetate + Succinyl-CoA <-> Acetoacetyl-CoA + Succinate | cytoplasm | 2.8.3.5 | HMPREF1442_RS04740 or HMPREF1442_RS04735 | -